AGORA2 Delftia acidovorans SPH 1: Propanoate metabolism
Organism: Delftia acidovorans SPH 1
18 reactions and 48 genes.

- 2-Hydroxybutyrate + NAD+ <=> 2-Oxobutanoate + H+ + NADH in the cytosol. 2-Hydroxybutyrate:NAD+ Oxidoreductase (EC 1.1.1.27), encoded by g.1274.peg.5577 or g.1274.peg.5127 or g.1274.peg.2808 or g.1274.peg.4613 or g.1274.peg.4896 or g.1274.peg.268.
- Acetoacetate + ATP + CoA => Acetoacetyl-CoA + AMP + Diphosphate in the cytosol. Acetoacetyl Coenzyme A:Acetate Coa-Transferase (EC 6.2.1.16), encoded by (g.1274.peg.1909 or g.1274.peg.5362) or ((g.1274.peg.2344 or g.1274.peg.1248 or g.1274.peg.4198 or g.1274.peg.1969 or g.1274.peg.528 or g.1274.peg.6029 or g.1274.peg.5924 or g.1274.peg.722 or g.1274.peg.1976 or g.1274.peg.177 or g.1274.peg.2610 or g.1274.peg.2217 or g.1274.peg.3102 or g.1274.peg.754 or g.1274.peg.3143 or g.1274.peg.4543 or g.1274.peg.3351 or g.1274.peg.4808 or g.1274.peg.5960 or g.1274.peg.3372 or g.1274.peg.2860 or g.1274.peg.535 or g.1274.peg.6083) and g.1274.peg.5227).
- Homocitrate <=> H2O + cis-Homoaconitate (iAF692) in the cytosol. 2-Hydroxybutane-1,2,4-tricarboxylate hydro-lyase, encoded by g.1274.peg.1741.
- Succinyl-CoA <=> (R)-methylmalonyl-CoA(5-) in the cytosol. Methylmalonyl-CoA mutase (EC 5.4.99.2), encoded by g.1274.peg.3683.
- (R)-methylmalonyl-CoA(5-) <=> (S)-methylmalonyl-CoA(5-) in the cytosol. methylmalonyl-CoA epimerase (EC 5.1.99.1), encoded by g.1274.peg.3025.
- H2O + (S)-methylmalonyl-CoA(5-) <=> Methylmalonate + CoA + H+ in the cytosol. (S)-Methylmalonyl-CoA hydrolase, encoded by g.1274.peg.5838 or g.1274.peg.396.
- (S)-methylmalonyl-CoA(5-) + Pyruvate <=> Oxaloacetate + Propanoyl-CoA in the cytosol. S 2 Methyl 3 oxopropanoyl CoA pyruvate carboxyltransferase, encoded by g.1274.peg.498.
- Malonyl-CoA + Pyruvate <=> Acetyl-CoA + Oxaloacetate in the cytosol. Malonyl CoA pyruvate carboxytransferase, encoded by g.1274.peg.498.
- H2O + Oxaloacetate + Propanoyl-CoA => 2-methylcitrate(3-) + CoA + H+ in the cytosol. 2-Methylcitrate Synthase (EC 2.3.3.5), encoded by g.1274.peg.5685.
- 2-methylcitrate(3-) => (Z)-but-2-ene-1,2,3-tricarboxylate + H2O in the cytosol. 2-methylcitrate dehydratase (EC 4.2.1.79), no gene assigned.
- (Z)-but-2-ene-1,2,3-tricarboxylate + H2O => (2S,3R)-3-hydroxybutane-1,2,3-tricarboxylate in the cytosol. 2-methylisocitrate dehydratase (EC 4.2.1.99), no gene assigned.
- (2S,3R)-3-hydroxybutane-1,2,3-tricarboxylate <=> Pyruvate + Succinate in the cytosol. methylisocitrate lyase (EC 4.1.3.30), no gene assigned.
- ATP + Bicarbonate + Propanoyl-CoA => ADP + H+ + (S)-methylmalonyl-CoA(5-) + phosphate in the cytosol. Propionyl-CoA carboxylase (EC 6.4.1.3), encoded by g.1274.peg.3525 or g.1274.peg.3927.
- phosphate + Propanoyl-CoA => CoA + Propanoyl phosphate in the cytosol. Phosphate acetyltransferase (EC 2.3.1.8), encoded by g.1274.peg.1603 or g.1274.peg.5285.
- ADP + Propanoyl phosphate <=> ATP + Propionate in the cytosol. Propionate kinase (EC 2.7.2.1), encoded by g.1274.peg.5262.
- ATP + CoA + Propionate => ADP + phosphate + Propanoyl-CoA in the cytosol. Acetate Coenzyme A Ligase (ADP-Forming) (EC 6.2.1.13), encoded by (g.1274.peg.1804 or g.1274.peg.504) and g.1274.peg.3247.
- ATP + CoA + Propionate => AMP + Propanoyl-CoA + Diphosphate in the cytosol. Acetyl Coenzyme A Synthase (Propionate) (EC 6.2.1.17), encoded by g.1274.peg.3247.
- CoA + 3-oxopropanoate + NADP+ <=> H+ + Malonyl-CoA + NADPH in the cytosol. 3-Oxopropanoate:NADP+ oxidoreductase (decarboxylating, CoA-acetylating), encoded by g.1274.peg.4686.